Cyanoamino acid metabolism - Xanthomonas euvesicatoria pv. vesicatoria
KEGG pathway xcv00460
Organism: Xanthomonas euvesicatoria pv. vesicatoria (Prokaryotes > Bacteria > other Gammaproteobacteria > Xanthomonas)
Genes are placed on KEGG's reference pathway by orthology. The organism may not use every step.
Class: Metabolism > Metabolism of other amino acids

[Reactions]
- L-Asparagine => L-Aspartate. L-Asparagine + H2O <=> L-Aspartate + Ammonia (R00485, EC 3.5.1.1). Catalysed by L-asparaginase: XCV0963; L-asparaginase / beta-aspartyl-peptidase: XCV0254.
- 3-Cyano-L-alanine => gamma-Glutamyl-beta-cyanoalanine. 3-Cyano-L-alanine + L-Glutamate <=> gamma-Glutamyl-beta-cyanoalanine + H2O (R03970, EC 2.3.2.2). Catalysed by gamma-glutamyltranspeptidase / glutathione hydrolase: ggt2 (XCV2706), XCV3578.
- 3-Aminopropiononitrile => gamma-Glutamyl-beta-aminopropiononitrile. 3-Aminopropiononitrile + L-Glutamate <=> gamma-Glutamyl-beta-aminopropiononitrile + H2O (R03971, EC 2.3.2.2). Catalysed by gamma-glutamyltranspeptidase / glutathione hydrolase: ggt2, XCV3578.
- Dhurrin => (S)-4-Hydroxymandelonitrile. Dhurrin + H2O <=> (S)-4-Hydroxymandelonitrile + beta-D-Glucose (R10035, EC 3.2.1.21). Catalysed by beta-glucosidase: bglX (XCV3988), bglS (XCV1505), XCV3211, XCV4337, celD (XCV1823).
- Glycine <=> L-Serine. 5,10-Methylenetetrahydrofolate + Glycine + H2O <=> Tetrahydrofolate + L-Serine (R00945, EC 2.1.2.1). Catalysed by glycine hydroxymethyltransferase: glyA (XCV0794).
- Prunasin => Mandelonitrile. Prunasin + H2O <=> Mandelonitrile + D-Glucose (R02558, EC 3.2.1.21). Catalysed by beta-glucosidase: bglX, bglS, XCV3211, XCV4337, celD.
- Amygdalin => Prunasin. Prunasin + D-Glucose <=> Amygdalin + H2O (R02985, EC 3.2.1.21). Catalysed by beta-glucosidase: bglX, bglS, XCV3211, XCV4337, celD.
- Lotaustralin => (2R)-2-Hydroxy-2-methylbutanenitrile. Lotaustralin + H2O <=> (2R)-2-Hydroxy-2-methylbutanenitrile + beta-D-Glucose (R10039, EC 3.2.1.21). Catalysed by beta-glucosidase: bglX, bglS, XCV3211, XCV4337, celD.
- Linamarin => Acetone cyanohydrin. Linamarin + H2O <=> Acetone cyanohydrin + beta-D-Glucose (R10040, EC 3.2.1.21). Catalysed by beta-glucosidase: bglX, bglS, XCV3211, XCV4337, celD.
